AGORA2 Pseudomonas aeruginosa PABL056: genome-scale metabolic model of Pseudomonas aeruginosa PABL056 (version 2.01)
AGORA2 reconstructs the metabolism of human-associated microbes: drafts from KBase/ModelSEED refined with the DEMETER pipeline (Heinken et al. 2023, PMID 36658342).

The model has 2322 reactions, 2174 metabolites and 1663 genes. Metabolites by compartment: cytoplasm 1792, extracellular 191, periplasm 191.
Reactions are grouped by the subsystem they have in other AGORA2 strains.

Subsystems (reactions, genes):
- Transport, periplasmatic: 398, 0
- Exchange/demand reaction: 206, 124
- Glycerophospholipid metabolism: 196, 76
- Fatty acid synthesis: 144, 64
- Nucleotide interconversion: 77, 63
- Xenobiotics metabolism: 63, 75
- Valine, leucine, and isoleucine metabolism: 54, 101
- Arginine and proline metabolism: 51, 94
- Cell wall biosynthesis: 41, 47
- Fatty acid oxidation: 34, 51
- Vitamin B12 metabolism: 33, 32
- Respiration: 32, 35
- Methionine and cysteine metabolism: 31, 54
- Folate metabolism: 30, 41
- Lipopolysaccharide biosynthesis: 30, 28
- Pyruvate metabolism: 29, 70
- Glycolysis/gluconeogenesis: 29, 68
- Glycine, serine, alanine, and threonine metabolism: 27, 69
- Lysine metabolism: 26, 33
- Citric acid cycle: 26, 33
- Flavonoid, isoflavonoid, and polyphenol metabolism: 26, 34
- Tyrosine metabolism: 23, 59
- Pentose phosphate pathway: 23, 28
- Ubiquinone and other terpenoid-quinone biosynthesis: 22, 13
- NAD metabolism: 22, 32
- Miscellaneous: 21, 62
- Phenylalanine metabolism: 21, 39
- Histidine metabolism: 21, 49
- Biotin metabolism: 20, 13
- Tryptophan metabolism: 20, 59
- Pyrimidine catabolism: 19, 22
- Peptide metabolism: 19, 8
- Fructose and mannose metabolism: 19, 35
- Glyoxylate and dicarboxylate metabolism: 18, 49
- Propanoate metabolism: 17, 42
- Terpenoid backbone biosynthesis: 17, 16
- Vitamin B6 metabolism: 16, 26
- Drug metabolism: 16, 5
- Purine catabolism: 16, 35
- Butanoate metabolism: 15, 30
- Vitamin B2 metabolism: 15, 24
- Sulfur metabolism: 15, 41
- Benzoate degradation: 14, 22
- Aminosugar metabolism: 14, 20
- Thiamine metabolism: 14, 17
- Nitrogen metabolism: 14, 12
- CoA synthesis: 13, 12
- Glutamate metabolism: 13, 16
- Pentose and glucuronate interconversions: 12, 19
- Glutathione metabolism: 12, 26
- Purine synthesis: 12, 16
- Beta-alanine metabolism: 11, 37
- Aminobenzoate degradation: 11, 20
- Alanine and aspartate metabolism: 11, 30
- Urea cycle: 9, 17
- Pyrimidine synthesis: 9, 22
- Heme synthesis: 9, 11
- Inositol phosphate metabolism: 9, 14
- Vitamin A metabolism: 7, 15
- Steroid metabolism: 6, 18
- Sphingolipid metabolism: 6, 4
- Others: 6, 13
- Nucleotide salvage pathway: 5, 9
- N-glycan degradation: 5, 5
- Starch and sucrose metabolism: 5, 8
- O-glycan degradation: 5, 3
- Selenoamino acid metabolism: 5, 11
- Unassigned: 5, 12
- Nucleotide sugar metabolism: 4, 8
- Transport, extracellular: 4, 2
- Atrazine degradation: 4, 6
- Phenylpropanoid biosynthesis: 4, 2
- Tetrahydrobiopterin metabolism: 4, 6
- Cholesterol metabolism: 4, 4
- Reactions with no subsystem: 4, 3
- Methane metabolism: 4, 2
- Ascorbate and aldarate metabolism: 3, 6
- Zeatin biosynthesis: 3, 3
- Galactose metabolism: 3, 9
- Squalene and cholesterol synthesis: 3, 5
- Bile acid metabolism: 3, 11
- Fatty acid biosynthesis: 3, 11
- Taurine and hypotaurine metabolism: 3, 4
- Porphyrin and chlorophyll metabolism: 3, 2
- ROS detoxification: 3, 16
- Biosynthesis of 12-, 14- and 16-membered macrolides: 2, 2
- Fluorobenzoate degradation: 2, 2
- Toluene degradation: 2, 12
- Carbon fixation pathways in prokaryotes: 2, 25
- Nicotine degradation: 2, 4
- Diterpenoid biosynthesis: 2, 2
- tRNA Charging: 2, 3
- Geraniol degradation: 2, 14
- Xylene degradation: 2, 1
- Histone phosphorylation: 2, 6
- Limonene and pinene degradation: 2, 3
- Bile acid synthesis: 2, 11
- Plant polysaccharide degradation: 1, 1
- Phosphonate and phosphinate metabolism: 1, 1
- C5-branched dibasic acid metabolism: 1, 3
- Caffeine metabolism: 1, 1
- Chondroitin sulfate degradation: 1, 1
- Arachidonic acid metabolism: 1, 4
- Biosynthesis of siderophore group nonribosomal peptides: 1, 4
- Primary amine metabolism: 1, 5
- Naphthalene degradation: 1, 1
- D-Arginine and D-ornithine metabolism: 1, 3
- Oxalate metabolism: 1, 1
- Cyanoamino acid metabolism: 1, 5
- Aminophosphonate metabolism: 1, 2
- CoA catabolism: 1, 2
- Oxidative phosphorylation: 1, 2
- Lipoate metabolism: 1, 1
- Isoquinoline alkaloid biosynthesis: 1, 1
- Carbon fixation in photosynthetic organisms: 1, 1
- Transport: 1, 0